One subsystem of Path2Models BMID000000141048, a genome-scale metabolic model of Yersinia pestis (strain Z176003): 9 reactions and 10 genes.
The model assigns no subsystems; reactions are grouped by the KEGG pathway of their KEGG reaction, so a group may be only a fragment of its pathway. Arrows are two-way because the pipeline did not curate directions.

reaction | equation | compartment | EC | gene rule | PMID
(S)-3-Hydroxybutanoyl-CoA hydro-lyase | H2O + crotonoyl-CoA(4-) <-> (S)-3-hydroxybutanoyl-CoA(4-) | intracellular | 4.2.1.-, 4.2.1.116, 4.2.1.17, 4.2.1.55 | YPZ3_2556 or YPZ3_3324 | -
(S)-3-Hydroxybutanoyl-CoA:NADP+ oxidoreductase | H(+) + acetoacetyl-CoA(4-) + NADPH <-> (S)-3-hydroxybutanoyl-CoA(4-) + NADP(+) | intracellular | 1.1.1.157, 1.1.1.35 | YPZ3_2556 or YPZ3_3324 | -
benzene,NADH:oxygene 1,2-oxidoreductase | H(+) + NADH(2-) + benzene + dioxygen <-> cis-1,2-dihydrobenzene-1,2-diol + NAD(+) | intracellular | 1.14.12.3 | YPZ3_0798 | -
acetaldehyde:NAD+ oxidoreductase (CoA-acetylating) | H(+) + NADH(2-) + acetyl-CoA(4-) <-> CoA + acetaldehyde + NAD(+) | intracellular | 1.2.1.10 | YPZ3_1666 | -
R04399 | (1E)-4-oxobut-1-ene-1,2,4-tricarboxylate + H2O <-> 2-hydroxy-4-oxobutane-1,2,4-tricarboxylate | intracellular | 4.2.1.-, 4.2.1.83 | YPZ3_0076 | -
4-carboxy-4-hydroxy-2-oxoadipate oxaloacetate-lyase (pyruvate-forming) | pyruvate + oxaloacetate <-> 2-hydroxy-4-oxobutane-1,2,4-tricarboxylate | intracellular | 4.1.3.17, 4.1.3.- | YPZ3_0075 | -
4-hydroxy-4-methyl-2-oxoglutarate pyruvate-lyase (pyruvate-forming) | 2 pyruvate <-> 4-hydroxy-4-methyl-2-oxoglutarate(2-) | intracellular | 4.1.3.17 | YPZ3_0075 | -
4-Carboxymuconolactone carboxy-lyase | H(+) + 2-(carboxylatomethyl)-5-oxo-2,5-dihydro-2-furoate(2-) <-> CO(2) + 5-oxo-4,5-dihydro-2-furylacetate | intracellular | 4.1.1.44 | YPZ3_1819 or YPZ3_3135 | -
Succinyl-CoA:acetyl-CoA C-acyltransferase | CoA + 3-oxoadipyl-CoA(5-) <-> acetyl-CoA(4-) + succinyl-CoA(5-) | intracellular | 2.3.1.-, 2.3.1.16, 2.3.1.174 | YPZ3_2557 or YPZ3_3325 | -

Subsystem: Benzoate degradation